Biosynthesis of secondary metabolites - Paraperibacillus esterisolvens (part 2 of 2)
KEGG pathway pest01110
Organism: Paraperibacillus esterisolvens (Prokaryotes > Bacteria > Bacilli > Paraperibacillus)
Genes are placed on KEGG's reference pathway by orthology. The organism may not use every step.
Only part of this genome's gene assignments is listed here.

## Further reactions
* 5-Amino-6-(5'-phosphoribosylamino)uracil <=> 5-Amino-6-(5'-phospho-D-ribitylamino)uracil. 5-Amino-6-(5'-phospho-D-ribitylamino)uracil + NADP+ <=> 5-Amino-6-(5'-phosphoribosylamino)uracil + NADPH + H+ (R03458, EC 1.1.1.193). Catalysed by diaminohydroxyphosphoribosylaminopyrimidine deaminase / 5-amino-6-(5-phosphoribosylamino)uracil reductase: ribD.
* 5-Amino-6-(1-D-ribitylamino)uracil + L-3,4-Dihydroxybutan-2-one 4-phosphate <=> 6,7-Dimethyl-8-(D-ribityl)lumazine. 5-Amino-6-(1-D-ribitylamino)uracil + L-3,4-Dihydroxybutan-2-one 4-phosphate <=> 6,7-Dimethyl-8-(D-ribityl)lumazine + 2 H2O + Orthophosphate (R04457, EC 2.5.1.78). Catalysed by 6,7-dimethyl-8-ribityllumazine synthase: ribE (V1501_03695).
* 6,7-Dimethyl-8-(D-ribityl)lumazine <=> Riboflavin. 2 6,7-Dimethyl-8-(D-ribityl)lumazine <=> Riboflavin + 5-Amino-6-(1-D-ribitylamino)uracil (R00066, EC 2.5.1.9). Catalysed by riboflavin synthase: ribE (V1501_03685).
* D-Fructose 6-phosphate <=> D-Mannose 6-phosphate. D-Mannose 6-phosphate <=> D-Fructose 6-phosphate (R00772, EC 5.3.1.8). Catalysed by mannose-6-phosphate isomerase: manA (V1501_10250).
* Uroporphyrinogen III <=> Precorrin 2. 2 S-Adenosyl-L-methionine + Uroporphyrinogen III <=> 2 S-Adenosyl-L-homocysteine + Precorrin 2 (R03194, EC 2.1.1.107). Catalysed by uroporphyrin-III C-methyltransferase: cobA (V1501_03975).
* Indoleglycerol phosphate <=> Indole. Indoleglycerol phosphate <=> Indole + D-Glyceraldehyde 3-phosphate (R02340, EC 4.2.1.20). Catalysed by tryptophan synthase alpha chain: trpA (V1501_12405).
* L-Methionine <=> S-Adenosyl-L-methionine. Orthophosphate + Diphosphate + S-Adenosyl-L-methionine <=> ATP + L-Methionine + H2O (R00177, EC 2.5.1.6). Catalysed by S-adenosylmethionine synthetase: metK (V1501_16920).
* Indoleglycerol phosphate <=> L-Tryptophan. L-Serine + Indoleglycerol phosphate <=> L-Tryptophan + D-Glyceraldehyde 3-phosphate + H2O (R02722, EC 4.2.1.20). Catalysed by tryptophan synthase alpha chain: trpA.
* L-Arogenate <=> L-Phenylalanine. L-Arogenate <=> L-Phenylalanine + H2O + CO2 (R00691, EC 4.2.1.51). Catalysed by prephenate dehydratase: pheA.
* Acetyl-CoA <=> Malonyl-CoA. ATP + Acetyl-CoA + HCO3- <=> ADP + Orthophosphate + Malonyl-CoA (R00742, EC 6.4.1.2). Catalysed by acetyl-CoA carboxylase carboxyl transferase subunit beta: accD (V1501_16345).
* Propanoyl-CoA + Acetyl-CoA <=> 2-Methylacetoacetyl-CoA. Propanoyl-CoA + Acetyl-CoA <=> CoA + 2-Methylacetoacetyl-CoA (R00927, EC 2.3.1.16). Catalysed by acetyl-CoA acyltransferase: V1501_12500.
* Malonyl-CoA <=> Dodecanoyl-[acyl-carrier protein]. Malonyl-CoA + Acetyl-CoA <=> Dodecanoyl-[acyl-carrier protein] (R11671). Catalysed by enoyl-[acyl-carrier protein] reductase I: fabI (V1501_05555).
* Oxaloacetate <=> Phosphoenolpyruvate. ATP + Oxaloacetate <=> ADP + Phosphoenolpyruvate + CO2 (R00341, EC 4.1.1.49). Catalysed by phosphoenolpyruvate carboxykinase (ATP): pckA (V1501_16925).
* Phosphoenolpyruvate + Glycerone <=> Pyruvate + Glycerone phosphate (R01012, EC 2.7.1.121). Catalysed by phosphoenolpyruvate---glycerone phosphotransferase subunit DhaK: dhaK (V1501_09080).
* Pyruvate <=> Phosphoenolpyruvate. ATP + Pyruvate <=> ADP + Phosphoenolpyruvate (R00200, EC 2.7.1.40). Catalysed by pyruvate kinase: pyk (V1501_16330).
* Pyruvate <=> Acetyl-CoA. Pyruvate + CoA + NAD+ <=> Acetyl-CoA + CO2 + NADH + H+ (R00209, EC 1.2.1.104). Catalysed by pyruvate dehydrogenase E1 component subunit alpha: pdhA (V1501_01845), pdhA (V1501_06555); pyruvate dehydrogenase E2 component (dihydrolipoyllysine-residue acetyltransferase): V1501_06565.
* L-Tyrosine <=> 3-(4-Hydroxyphenyl)pyruvate. L-Tyrosine + 2-Oxoglutarate <=> 3-(4-Hydroxyphenyl)pyruvate + L-Glutamate (R00734, EC 2.6.1.9). Catalysed by histidinol-phosphate aminotransferase: hisC.
* Dimethylallyl diphosphate <=> tRNA containing 6-isopentenyladenosine. Dimethylallyl diphosphate + tRNA adenine <=> Diphosphate + tRNA containing 6-isopentenyladenosine (R01122, EC 2.5.1.75). Catalysed by tRNA dimethylallyltransferase: miaA (V1501_07870).
* L-Valine <=> 3-Methyl-2-oxobutanoic acid. L-Valine + H2O + NAD+ <=> 3-Methyl-2-oxobutanoic acid + Ammonia + NADH + H+ (R01434, EC 1.4.1.9). Catalysed by leucine dehydrogenase: bcd (V1501_14425).
* L-Isoleucine <=> (S)-3-Methyl-2-oxopentanoic acid. L-Isoleucine + NAD+ + H2O <=> (S)-3-Methyl-2-oxopentanoic acid + Ammonia + NADH + H+ (R02196, EC 1.4.1.9). Catalysed by leucine dehydrogenase: bcd.
* 2-Oxoglutarate <=> Succinyl-CoA. 2-Oxoglutarate + CoA + NAD+ <=> Succinyl-CoA + CO2 + NADH + H+ (R08549, EC 1.2.1.105). Catalysed by 2-oxoglutarate dehydrogenase E1 component: sucA (V1501_12980); 2-oxoglutarate dehydrogenase E2 component (dihydrolipoamide succinyltransferase): odhB (V1501_12975).
* N-Acetyl-L-glutamate <=> N-Acetyl-L-glutamate 5-phosphate. ATP + N-Acetyl-L-glutamate <=> ADP + N-Acetyl-L-glutamate 5-phosphate (R02649, EC 2.7.2.8). Catalysed by acetylglutamate kinase: argB (V1501_05365).
* Uroporphyrinogen I <=> Coproporphyrinogen I. Uroporphyrinogen I <=> Coproporphyrinogen I + 4 CO2 (R04972, EC 4.1.1.37). Catalysed by uroporphyrinogen decarboxylase: hemE.
* Coproporphyrinogen III <=> Coproporphyrin III. Coproporphyrinogen III + 3 Oxygen <=> Coproporphyrin III + 3 Hydrogen peroxide (R04178, EC 1.3.3.15). Catalysed by protoporphyrinogen/coproporphyrinogen III oxidase: hemY.
* Heme <=> Heme O. Heme + H2O + trans,trans-Farnesyl diphosphate <=> Heme O + Diphosphate (R07411, EC 2.5.1.141). Catalysed by heme o synthase: cyoE (V1501_06680).
* 3-Phospho-D-glycerate <=> 3-Phosphonooxypyruvate. 3-Phospho-D-glycerate + NAD+ <=> 3-Phosphonooxypyruvate + NADH + H+ (R01513, EC 1.1.1.95). Catalysed by D-3-phosphoglycerate dehydrogenase / 2-oxoglutarate reductase: serA (V1501_13940).
* L-Serine <=> Pyruvate. L-Serine <=> Pyruvate + Ammonia (R00220, EC 4.3.1.19). Catalysed by threonine dehydratase: ilvA (V1501_13265).
* O-Phospho-L-serine <=> 3-Phosphonooxypyruvate. O-Phospho-L-serine + 2-Oxoglutarate <=> 3-Phosphonooxypyruvate + L-Glutamate (R04173, EC 2.6.1.52). Catalysed by phosphoserine aminotransferase: serC (V1501_05050).
* L-Homocysteine <=> L-Methionine. 5-Methyltetrahydrofolate + L-Homocysteine <=> Tetrahydrofolate + L-Methionine (R00946, EC 2.1.1.13). Catalysed by 5-methyltetrahydrofolate--homocysteine methyltransferase: metH (V1501_13010).
* 2-(2'-Methylthio)ethylmalic acid <=> 3-(2'-Methylthio)ethylmalic acid (R08620, EC 4.2.1.170). Catalysed by 3-isopropylmalate/(R)-2-methylmalate dehydratase large subunit: leuC.
* 2-Phospho-D-glycerate <=> Phosphoenolpyruvate. 2-Phospho-D-glycerate <=> Phosphoenolpyruvate + H2O (R00658, EC 4.2.1.11). Catalysed by enolase 1/2/3: eno (V1501_18305).
* 2-Phospho-D-glycerate <=> 3-Phospho-D-glycerate (R01518, EC 5.4.2.11, 5.4.2.12). Catalysed by 2,3-bisphosphoglycerate-dependent phosphoglycerate mutase: V1501_14230; 2,3-bisphosphoglycerate-independent phosphoglycerate mutase: gpmI (V1501_18310).
* Ammonia <=> L-Glutamine. L-Glutamine + H2O <=> L-Glutamate + Ammonia (R00256, EC 3.5.1.2). Catalysed by glutaminase: glsA (V1501_02420); phosphoribosylformylglycinamidine synthase subunit PurQ / glutaminase: purQ (V1501_02040).
* L-Proline <=> (S)-1-Pyrroline-5-carboxylate. L-Proline + NAD+ <=> (S)-1-Pyrroline-5-carboxylate + NADH + H+ (R01248, EC 1.5.1.2). Catalysed by pyrroline-5-carboxylate reductase: proC (V1501_14225), proC (V1501_17865).
* L-Proline <=> (S)-1-Pyrroline-5-carboxylate. L-Proline + NADP+ <=> (S)-1-Pyrroline-5-carboxylate + NADPH + H+ (R01251, EC 1.5.1.2). Catalysed by pyrroline-5-carboxylate reductase: proC.
* ATP + Glycerol <=> ADP + sn-Glycerol 3-phosphate (R00847, EC 2.7.1.30). Catalysed by glycerol kinase: glpK (V1501_11955), glpK (V1501_18200).
* ADP <=> ATP. ATP + NDP <=> ADP + Nucleoside triphosphate (R00331, EC 2.7.4.6). Catalysed by nucleoside-diphosphate kinase: ndk (V1501_07845), ndk (V1501_13750).
* N-Acetyl-L-glutamate 5-semialdehyde <=> N-Acetyl-L-glutamate 5-phosphate. N-Acetyl-L-glutamate 5-semialdehyde + Orthophosphate + NADP+ <=> N-Acetyl-L-glutamate 5-phosphate + NADPH + H+ (R03443, EC 1.2.1.38). Catalysed by N-acetyl-gamma-glutamyl-phosphate reductase: argC (V1501_05355).
* S-Adenosylmethioninamine + Putrescine <=> Spermidine. S-Adenosylmethioninamine + Putrescine <=> 5'-Methylthioadenosine + Spermidine (R01920, EC 2.5.1.16). Catalysed by spermidine synthase: speE (V1501_20585).
* D-Ribulose 5-phosphate <=> D-Xylulose 5-phosphate (R01529, EC 5.1.3.1). Catalysed by ribulose-phosphate 3-epimerase: rpe (V1501_07125).
* D-Fructose 6-phosphate <=> D-Fructose 1,6-bisphosphate. ATP + D-Fructose 6-phosphate <=> ADP + D-Fructose 1,6-bisphosphate (R00756, EC 2.7.1.11). Catalysed by 6-phosphofructokinase 1: pfkA (V1501_16335).
* D-Glyceraldehyde 3-phosphate <=> Glycerone phosphate (R01015, EC 5.3.1.1). Catalysed by triosephosphate isomerase (TIM): tpiA (V1501_18315).
* D-Glyceraldehyde 3-phosphate <=> 3-Phospho-D-glyceroyl phosphate. D-Glyceraldehyde 3-phosphate + Orthophosphate + NAD+ <=> 3-Phospho-D-glyceroyl phosphate + NADH + H+ (R01061, EC 1.2.1.12). Catalysed by glyceraldehyde 3-phosphate dehydrogenase (phosphorylating): gap (V1501_18325).
* D-Glyceraldehyde 3-phosphate + D-Fructose 6-phosphate <=> D-Erythrose 4-phosphate + D-Xylulose 5-phosphate. D-Fructose 6-phosphate + D-Glyceraldehyde 3-phosphate <=> D-Erythrose 4-phosphate + D-Xylulose 5-phosphate (R01067, EC 2.2.1.1). Catalysed by transketolase: tkt (V1501_07985).
* D-Glyceraldehyde 3-phosphate + Sedoheptulose 7-phosphate <=> D-Xylulose 5-phosphate + D-Ribose 5-phosphate. Sedoheptulose 7-phosphate + D-Glyceraldehyde 3-phosphate <=> D-Ribose 5-phosphate + D-Xylulose 5-phosphate (R01641, EC 2.2.1.1). Catalysed by transketolase: tkt.
* D-Ribose 5-phosphate <=> D-Ribulose 5-phosphate (R01056, EC 5.3.1.6). Catalysed by ribose 5-phosphate isomerase A: rpiA (V1501_11220); ribose 5-phosphate isomerase B: rpiB (V1501_20415).
* D-Glyceraldehyde 3-phosphate + Sedoheptulose 7-phosphate <=> D-Erythrose 4-phosphate + D-Fructose 6-phosphate. Sedoheptulose 7-phosphate + D-Glyceraldehyde 3-phosphate <=> D-Erythrose 4-phosphate + D-Fructose 6-phosphate (R08575, EC 2.2.1.2). Catalysed by transaldolase: fsa (V1501_20490).
* D-Fructose 6-phosphate <=> D-Fructose 1,6-bisphosphate. D-Fructose 1,6-bisphosphate + H2O <=> D-Fructose 6-phosphate + Orthophosphate (R00762, EC 3.1.3.11). Catalysed by fructose-1,6-bisphosphatase II: glpX (V1501_20480).
* 2-Oxoadipate <=> Glutaryl-CoA. 2-Oxoadipate + CoA + NAD+ <=> Glutaryl-CoA + CO2 + NADH + H+ (R01933, EC 1.2.1.-). Catalysed by 2-oxoglutarate dehydrogenase E2 component (dihydrolipoamide succinyltransferase): odhB.
* Indole <=> L-Tryptophan. L-Serine + Indole <=> L-Tryptophan + H2O (R00674, EC 4.2.1.20). Catalysed by tryptophan synthase alpha chain: trpA.
* S-Adenosyl-L-methionine <=> S-Adenosylmethioninamine. S-Adenosyl-L-methionine + H+ <=> S-Adenosylmethioninamine + CO2 (R00178, EC 4.1.1.50). Catalysed by S-adenosylmethionine decarboxylase: speD (V1501_11170), speD (V1501_16260).
* 2,3,4,5-Tetrahydrodipicolinate <=> N-Acetyl-L-2-amino-6-oxopimelate. 2,3,4,5-Tetrahydrodipicolinate + Acetyl-CoA + H2O <=> N-Acetyl-L-2-amino-6-oxopimelate + CoA (R04364, EC 2.3.1.89). Catalysed by tetrahydrodipicolinate N-acetyltransferase: dapD (V1501_06485).
* L-Arginine <=> Urea + L-Ornithine. L-Arginine + H2O <=> L-Ornithine + Urea (R00551, EC 3.5.3.1). Catalysed by arginase: rocF (V1501_00945).
* L-Arginine <=> L-Citrulline. L-Arginine + H2O <=> L-Citrulline + Ammonia (R00552, EC 3.5.3.6). Catalysed by arginine deiminase: arcA (V1501_12520).
* Agmatine <=> Putrescine. Agmatine + H2O <=> Putrescine + Urea (R01157, EC 3.5.3.11). Catalysed by agmatinase: speB (V1501_20580).
* Isocitrate <=> Oxalosuccinate. Isocitrate + NADP+ <=> Oxalosuccinate + NADPH + H+ (R01899, EC 1.1.1.42). Catalysed by isocitrate dehydrogenase: icd (V1501_16305).
* Oxalosuccinate <=> 2-Oxoglutarate. Oxalosuccinate <=> 2-Oxoglutarate + CO2 (R00268, EC 1.1.1.42). Catalysed by isocitrate dehydrogenase: icd.
* (S)-Malate <=> Fumarate. (S)-Malate <=> Fumarate + H2O (R01082, EC 4.2.1.2). Catalysed by fumarate hydratase, class II: fumC (V1501_04935).
* beta-D-Glucose 6-phosphate <=> D-Glucono-1,5-lactone 6-phosphate. beta-D-Glucose 6-phosphate + NADP+ <=> D-Glucono-1,5-lactone 6-phosphate + NADPH + H+ (R02736, EC 1.1.1.363, 1.1.1.49). Catalysed by glucose-6-phosphate 1-dehydrogenase: zwf (V1501_14240).
* 6-Phospho-D-gluconate <=> D-Ribulose 5-phosphate. 6-Phospho-D-gluconate + NADP+ <=> D-Ribulose 5-phosphate + CO2 + NADPH + H+ (R01528, EC 1.1.1.44). Catalysed by 6-phosphogluconate dehydrogenase: gnd (V1501_11975), gndA (V1501_14260).
* 6-Phospho-D-gluconate <=> D-Ribulose 5-phosphate. 6-Phospho-D-gluconate + NAD+ <=> D-Ribulose 5-phosphate + CO2 + NADH + H+ (R10221, EC 1.1.1.343). Catalysed by 6-phosphogluconate dehydrogenase: gnd, gndA.
* beta-D-Glucose 6-phosphate <=> D-Glucono-1,5-lactone 6-phosphate. beta-D-Glucose 6-phosphate + NAD+ <=> D-Glucono-1,5-lactone 6-phosphate + NADH + H+ (R10907, EC 1.1.1.363). Catalysed by glucose-6-phosphate 1-dehydrogenase: zwf.
* D-Gluconic acid <=> 6-Phospho-D-gluconate. ATP + D-Gluconic acid <=> ADP + 6-Phospho-D-gluconate (R01737, EC 2.7.1.12). Catalysed by gluconokinase: gntK (V1501_20985).
* Starch <=> D-Glucose 1-phosphate. Starch + Orthophosphate <=> Amylose + D-Glucose 1-phosphate (R02111, EC 2.4.1.1). Catalysed by glycogen phosphorylase: V1501_17035; pullulanase: pulA (V1501_04925), pulA (V1501_16760).
* Starch <=> Maltose + Dextrin. Starch <=> Dextrin + Maltose (R02112, EC 3.2.1.1). Catalysed by alpha-amylase: V1501_04635.
* Maltodextrin <=> Maltose. Maltodextrin + H2O <=> Maltose (R11262, EC 3.2.1.1). Catalysed by alpha-amylase: V1501_04635.
* L-Homoserine <=> O-Succinyl-L-homoserine. Succinyl-CoA + L-Homoserine <=> CoA + O-Succinyl-L-homoserine (R01777, EC 2.3.1.46). Catalysed by homoserine O-succinyltransferase/O-acetyltransferase: metA (V1501_13345).
* Succinate <=> Succinyl-CoA. ATP + Succinate + CoA <=> ADP + Orthophosphate + Succinyl-CoA (R00405, EC 6.2.1.5). Catalysed by succinyl-CoA synthetase alpha subunit: sucD (V1501_07310); succinyl-CoA synthetase beta subunit: sucC (V1501_07305).
* Succinate <=> Fumarate. Quinone + Succinate <=> Hydroquinone + Fumarate (R02164, EC 1.3.5.1). Catalysed by succinate dehydrogenase flavoprotein subunit: sdhA (V1501_16070); succinate dehydrogenase iron-sulfur subunit: sdhB (V1501_16065).
* L-Threonine <=> 2-Oxobutanoate. L-Threonine <=> 2-Oxobutanoate + Ammonia (R00996, EC 4.3.1.19). Catalysed by threonine dehydratase: ilvA.
* Fe-coproporphyrin III <=> Coproporphyrin III. Fe-coproporphyrin III + 2 H+ <=> Coproporphyrin III + Fe2+ (R11329, EC 4.99.1.9). Catalysed by protoporphyrin/coproporphyrin ferrochelatase: hemH.
* Aminofructose 6-phosphate <=> Iminoerythrose 4-phosphate. Aminofructose 6-phosphate + D-Ribose 5-phosphate <=> Iminoerythrose 4-phosphate + Sedoheptulose 7-phosphate (R06590, EC 2.2.1.1). Catalysed by transketolase: tkt.
* IMP <=> 1-(5'-Phosphoribosyl)-5-formamido-4-imidazolecarboxamide. IMP + H2O <=> 1-(5'-Phosphoribosyl)-5-formamido-4-imidazolecarboxamide (R01127, EC 3.5.4.10). Catalysed by phosphoribosylaminoimidazolecarboxamide formyltransferase / IMP cyclohydrolase: purH (V1501_02065).
* Xanthosine 5'-phosphate <=> Xanthine. Xanthosine 5'-phosphate + Diphosphate <=> Xanthine + 5-Phospho-alpha-D-ribose 1-diphosphate (R02142, EC 2.4.2.8). Catalysed by hypoxanthine phosphoribosyltransferase: hpt (V1501_00380).
* Xanthosine <=> Xanthine. Xanthosine + Orthophosphate <=> Xanthine + alpha-D-Ribose 1-phosphate (R02297, EC 2.4.2.1). Catalysed by purine-nucleoside phosphorylase: deoD (V1501_13150).
* Sulfate <=> Adenylyl sulfate. ATP + Sulfate <=> Diphosphate + Adenylyl sulfate (R00529, EC 2.7.7.4). Catalysed by sulfate adenylyltransferase: sat (V1501_03965).
* L-Asparagine <=> L-Aspartate. ATP + L-Aspartate + L-Glutamine + H2O <=> AMP + Diphosphate + L-Asparagine + L-Glutamate (R00578, EC 6.3.5.4). Catalysed by asparagine synthase (glutamine-hydrolysing): V1501_19380.
* Ethanol <=> Acetaldehyde. Ethanol + NAD+ <=> Acetaldehyde + NADH + H+ (R00754, EC 1.1.1.1). Catalysed by S-(hydroxymethyl)glutathione dehydrogenase / alcohol dehydrogenase: V1501_21180.
* 5-Phosphoribosylamine <=> 5-Phospho-alpha-D-ribose 1-diphosphate. 5-Phosphoribosylamine + Diphosphate + L-Glutamate <=> L-Glutamine + 5-Phospho-alpha-D-ribose 1-diphosphate + H2O (R01072, EC 2.4.2.14). Catalysed by amidophosphoribosyltransferase: purF (V1501_02050).
* L-Leucine <=> 4-Methyl-2-oxopentanoate. L-Leucine + H2O + NAD+ <=> 4-Methyl-2-oxopentanoate + Ammonia + NADH + H+ (R01088, EC 1.4.1.9). Catalysed by leucine dehydrogenase: bcd.
* Butanoyl-CoA <=> Crotonoyl-CoA. Butanoyl-CoA + FAD <=> FADH2 + Crotonoyl-CoA (R01175, EC 1.3.8.7). Catalysed by acyl-CoA dehydrogenase: V1501_09405, V1501_09460.
* Apo-[acyl-carrier protein] <=> Acyl-carrier protein. CoA + Apo-[acyl-carrier protein] <=> Adenosine 3',5'-bisphosphate + Acyl-carrier protein (R01625, EC 2.7.8.7). Catalysed by holo-[acyl-carrier protein] synthase: acpS (V1501_01335).
* (S)-2-Methylbutanoyl-CoA <=> 2-Methylbut-2-enoyl-CoA. (S)-2-Methylbutanoyl-CoA + Acceptor <=> 2-Methylbut-2-enoyl-CoA + Reduced acceptor (R03172, EC 1.3.8.7). Catalysed by acyl-CoA dehydrogenase: V1501_09405, V1501_09460.
* 5-Phosphoribosylamine <=> 5'-Phosphoribosylglycinamide. ATP + 5-Phosphoribosylamine + Glycine <=> ADP + Orthophosphate + 5'-Phosphoribosylglycinamide (R04144, EC 6.3.4.13). Catalysed by phosphoribosylamine---glycine ligase: purD (V1501_02070).
* 5'-Phosphoribosylglycinamide <=> 5'-Phosphoribosyl-N-formylglycinamide. 10-Formyltetrahydrofolate + 5'-Phosphoribosylglycinamide <=> Tetrahydrofolate + 5'-Phosphoribosyl-N-formylglycinamide (R04325, EC 2.1.2.2). Catalysed by phosphoribosylglycinamide formyltransferase 1: purN (V1501_02060).
* 5'-Phosphoribosyl-N-formylglycinamide <=> 2-(Formamido)-N1-(5'-phosphoribosyl)acetamidine. ATP + 5'-Phosphoribosyl-N-formylglycinamide + L-Glutamine + H2O <=> ADP + Orthophosphate + 2-(Formamido)-N1-(5'-phosphoribosyl)acetamidine + L-Glutamate (R04463, EC 6.3.5.3). Catalysed by phosphoribosylformylglycinamidine synthase subunit PurS: purS (V1501_02035); phosphoribosylformylglycinamidine synthase subunit PurQ / glutaminase: purQ; phosphoribosylformylglycinamidine synthase subunit PurL: purL (V1501_02045).
* 2-(Formamido)-N1-(5'-phosphoribosyl)acetamidine <=> Aminoimidazole ribotide. ATP + 2-(Formamido)-N1-(5'-phosphoribosyl)acetamidine <=> ADP + Orthophosphate + Aminoimidazole ribotide (R04208, EC 6.3.3.1). Catalysed by phosphoribosylformylglycinamidine cyclo-ligase: purM (V1501_02055).
* Aminoimidazole ribotide <=> 5-Carboxyamino-1-(5-phospho-D-ribosyl)imidazole. ATP + Aminoimidazole ribotide + HCO3- <=> ADP + Orthophosphate + 5-Carboxyamino-1-(5-phospho-D-ribosyl)imidazole (R07404, EC 6.3.4.18). Catalysed by 5-(carboxyamino)imidazole ribonucleotide synthase: purK (V1501_02020).
* 1-(5-Phospho-D-ribosyl)-5-amino-4-imidazolecarboxylate <=> 1-(5'-Phosphoribosyl)-5-amino-4-(N-succinocarboxamide)-imidazole. ATP + 1-(5-Phospho-D-ribosyl)-5-amino-4-imidazolecarboxylate + L-Aspartate <=> ADP + Orthophosphate + 1-(5'-Phosphoribosyl)-5-amino-4-(N-succinocarboxamide)-imidazole (R04591, EC 6.3.2.6). Catalysed by phosphoribosylaminoimidazole-succinocarboxamide synthase: purC (V1501_02030).
* 1-(5'-Phosphoribosyl)-5-amino-4-(N-succinocarboxamide)-imidazole <=> 1-(5'-Phosphoribosyl)-5-amino-4-imidazolecarboxamide. 1-(5'-Phosphoribosyl)-5-amino-4-(N-succinocarboxamide)-imidazole <=> Fumarate + 1-(5'-Phosphoribosyl)-5-amino-4-imidazolecarboxamide (R04559, EC 4.3.2.2). Catalysed by adenylosuccinate lyase: purB (V1501_02025).
* 1-(5'-Phosphoribosyl)-5-amino-4-imidazolecarboxamide <=> 1-(5'-Phosphoribosyl)-5-formamido-4-imidazolecarboxamide. 10-Formyltetrahydrofolate + 1-(5'-Phosphoribosyl)-5-amino-4-imidazolecarboxamide <=> Tetrahydrofolate + 1-(5'-Phosphoribosyl)-5-formamido-4-imidazolecarboxamide (R04560, EC 2.1.2.3). Catalysed by phosphoribosylaminoimidazolecarboxamide formyltransferase / IMP cyclohydrolase: purH.
* UDP-glucose <=> D-Glucose 1-phosphate. UTP + D-Glucose 1-phosphate <=> Diphosphate + UDP-glucose (R00289, EC 2.7.7.9). Catalysed by UTP--glucose-1-phosphate uridylyltransferase: galU (V1501_06160), galU (V1501_11335), galU (V1501_19330).
* D-Fructose <=> D-Fructose 6-phosphate. ATP + D-Fructose <=> ADP + D-Fructose 6-phosphate (R00760, EC 2.7.1.4). Catalysed by fructokinase: V1501_02645.
* Sucrose <=> D-Fructose. Sucrose + H2O <=> D-Fructose + D-Glucose (R00801, EC 3.2.1.20). Catalysed by alpha-glucosidase: V1501_05280.
* Sinigrin-6-phosphate + H2O <=> Allyl isothiocyanate + Sulfate + D-Glucose 6-phosphate (R13792, EC 3.2.1.86). Catalysed by 6-phospho-beta-glucosidase: V1501_10265.

## Other genes on the map
* plsX (V1501_07180): phosphate acyltransferase [K03621; EC 2.3.1.274]

## Modules complete in this genome
* Valine/isoleucine biosynthesis, pyruvate => valine / 2-oxobutanoate => isoleucine (M00019)
* Cysteine biosynthesis, serine => cysteine (M00021)
* Shikimate pathway, phosphoenolpyruvate + erythrose-4P => chorismate (M00022)
* Tryptophan biosynthesis, chorismate => tryptophan (M00023)
* Histidine biosynthesis, PRPP => histidine (M00026)
* Menaquinone biosynthesis, chorismate (+ polyprenyl-PP) => menaquinol (M00116)
* Pantothenate biosynthesis, valine/L-aspartate => pantothenate (M00119)
* C5 isoprenoid biosynthesis, non-mevalonate pathway (M00096)
* Leucine biosynthesis, 2-oxoisovalerate => 2-oxoisocaproate (M00432)
